Cardiolipin Biosynthesis CL(18:1(9Z)/20:4(5Z,8Z,11Z,14Z)/20:3(11Z,14Z,17Z)/16:0) (SMP0654522)

Organism: Rattus norvegicus
Category: Metabolite Pathway / Metabolic

Description
Cardiolipin (CL) is an important component of the inner mitochondrial membrane where it constitutes about 20% of the total lipid composition. It is essential for the optimal function of numerous enzymes that are involved in mitochondrial energy metabolism (Wikipedia). Cardiolipin biosynthesis occurs mainly in the mitochondria, but there also exists an alternative synthesis route for CDP-diacylglycerol that takes place in the endoplasmic reticulum. This second route may supplement this pathway. All membrane-localized enzymes are coloured dark green in the image. First, dihydroxyacetone phosphate (or glycerone phosphate) from glycolysis is used by the cytosolic enzyme glycerol-3-phosphate dehydrogenase [NAD(+)] to synthesize sn-glycerol 3-phosphate. Second, the mitochondrial outer membrane enzyme glycerol-3-phosphate acyltransferase esterifies an acyl-group to the sn-1 position of sn-glycerol 3-phosphate to form 1-acyl-sn-glycerol 3-phosphate (lysophosphatidic acid or LPA). Third, the enzyme 1-acyl-sn-glycerol-3-phosphate acyltransferase converts LPA into phosphatidic acid (PA or 1,2-diacyl-sn-glycerol 3-phosphate) by esterifying an acyl-group to the sn-2 position of the glycerol backbone. PA is then transferred to the inner mitochondrial membrane to continue cardiolipin synthesis. Fourth, magnesium-dependent phosphatidate cytidylyltransferase catalyzes the conversion of PA into CDP-diacylglycerol. Fifth, CDP-diacylglycerol--glycerol-3-phosphate 3-phosphatidyltransferase synthesizes phosphatidylglycerophosphate (PGP). Sixth, phosphatidylglycerophosphatase and protein-tyrosine phosphatase dephosphorylates PGP to form phosphatidylglycerol (PG). Last, cardiolipin synthase catalyzes the synthesis of cardiolipin by transferring a phosphatidyl group from a second CDP-diacylglycerol to PG. It requires a divalent metal cation cofactor.

References
PMID 15057822, PMID 22673903, PMID 15489334, PMID 15632090